# Cardiolipin Biosynthesis CL(a-15:0/i-15:0/16:0/20:0) (SMP0399979)

Organism: Homo sapiens
Category: Metabolite Pathway / Metabolic

## Reactions among these elements
1. Dihydroxyacetone phosphate + NADH => Glycerol 3-phosphate + NAD; catalysed by Glycerol-3-phosphate dehydrogenase [NAD(+)], cytoplasmic (GPD1)

## Proteins
Glycerol-3-phosphate dehydrogenase [NAD(+)], cytoplasmic (GPD1, P21695); 1-Acyl-sn-glycerol-3-phosphate acyltransferase epsilon (AGPAT5, Q9NUQ2); Phosphatidate cytidylyltransferase 2 (CDS2, O95674); CDP-diacylglycerol--glycerol-3-phosphate 3-phosphatidyltransferase, mitochondrial (PGS1, Q32NB8); Phosphatidylglycerophosphatase and protein-tyrosine phosphatase 1 (PTPMT1, Q8WUK0); Cardiolipin synthase (CRLS1, Q9UJA2); Glycerol-3-phosphate acyltransferase

## Genes in the diagram
GPAM

## Metabolites
Anteisopentadecanoyl-CoA; CDP-DG(16:0/20:0); CDP-DG(a-15:0/i-15:0); Coenzyme A; Cytidine monophosphate; Cytidine triphosphate; Dihydroxyacetone phosphate; Glycerol 3-phosphate; Hydrogen Ion; Isopentadecanoyl-CoA; NAD; NADH; PG(16:0/16:0); Phosphate; Pyrophosphate; Water

## Description
Cardiolipin (CL) is an important component of the inner mitochondrial membrane where it constitutes about 20% of the total lipid composition. It is essential for the optimal function of numerous enzymes that are involved in mitochondrial energy metabolism (Wikipedia). Cardiolipin biosynthesis occurs mainly in the mitochondria, but there also exists an alternative synthesis route for CDP-diacylglycerol that takes place in the endoplasmic reticulum. This second route may supplement this pathway. All membrane-localized enzymes are coloured dark green in the image. First, dihydroxyacetone phosphate (or glycerone phosphate) from glycolysis is used by the cytosolic enzyme glycerol-3-phosphate dehydrogenase [NAD(+)] to synthesize sn-glycerol 3-phosphate. Second, the mitochondrial outer membrane enzyme glycerol-3-phosphate acyltransferase esterifies an acyl-group to the sn-1 position of sn-glycerol 3-phosphate to form 1-acyl-sn-glycerol 3-phosphate (lysophosphatidic acid or LPA). Third, the enzyme 1-acyl-sn-glycerol-3-phosphate acyltransferase converts LPA into phosphatidic acid (PA or 1,2-diacyl-sn-glycerol 3-phosphate) by esterifying an acyl-group to the sn-2 position of the glycerol backbone. PA is then transferred to the inner mitochondrial membrane to continue cardiolipin synthesis. Fourth, magnesium-dependent phosphatidate cytidylyltransferase catalyzes the conversion of PA into CDP-diacylglycerol. Fifth, CDP-diacylglycerol--glycerol-3-phosphate 3-phosphatidyltransferase synthesizes phosphatidylglycerophosphate (PGP). Sixth, phosphatidylglycerophosphatase and protein-tyrosine phosphatase dephosphorylates PGP to form phosphatidylglycerol (PG). Last, cardiolipin synthase catalyzes the synthesis of cardiolipin by transferring a phosphatidyl group from a second CDP-diacylglycerol to PG. It requires a divalent metal cation cofactor.

## References
PMID 16678169, PMID 21173190, PMID 22409430, PMID 16460752, PMID 24549054, PMID 7772607, PMID 14702039, PMID 17974005